# Carbon fixation in photosynthetic organisms - Streptococcus agalactiae A909 (serotype Ia)
KEGG pathway sak00710
Organism: Streptococcus agalactiae A909 (serotype Ia) (Prokaryotes > Bacteria > Bacilli > Streptococcus)
Genes are placed on KEGG's reference pathway by orthology. The organism may not use every step.
Class: Metabolism > Energy metabolism

Reductive pentose phosphate cycle (Calvin cycle) (module M00165, partly present)
1. CO2 + D-Ribulose 1,5-bisphosphate => 3-Phospho-D-glycerate. Reaction R00024. No gene is listed for this step.
2. 3-Phospho-D-glycerate => 3-Phospho-D-glyceroyl phosphate. ATP + 3-Phospho-D-glycerate <=> ADP + 3-Phospho-D-glyceroyl phosphate (R01512, EC 2.7.2.3). Catalysed by phosphoglycerate kinase: pgk (SAK_1788).
3. 3-Phospho-D-glyceroyl phosphate => D-Glyceraldehyde 3-phosphate. D-Glyceraldehyde 3-phosphate + Orthophosphate + NAD+ <=> 3-Phospho-D-glyceroyl phosphate + NADH + H+ (R01061, EC 1.2.1.12). Catalysed by glyceraldehyde 3-phosphate dehydrogenase (phosphorylating): gap (SAK_1790).
4. D-Glyceraldehyde 3-phosphate <=> Glycerone phosphate (R01015, EC 5.3.1.1). Catalysed by triosephosphate isomerase (TIM): tpiA (SAK_0888).
5. D-Glyceraldehyde 3-phosphate + Glycerone phosphate => D-Fructose 1,6-bisphosphate. D-Fructose 1,6-bisphosphate <=> Glycerone phosphate + D-Glyceraldehyde 3-phosphate (R01068, EC 4.1.2.13). Catalysed by fructose-bisphosphate aldolase, class II: fba (SAK_0178).
6. D-Fructose 1,6-bisphosphate => D-Fructose 6-phosphate. D-Fructose 1,6-bisphosphate + H2O <=> D-Fructose 6-phosphate + Orthophosphate (R00762, EC 3.1.3.11). Catalysed by fructose-1,6-bisphosphatase III: fbp (SAK_0666).
7. D-Fructose 6-phosphate + D-Glyceraldehyde 3-phosphate <=> D-Erythrose 4-phosphate + D-Xylulose 5-phosphate (R01067, EC 2.2.1.1). Catalysed by transketolase: SAK_0262, SAK_0263, tkt (SAK_0350), tkt (SAK_1756).
8. D-Erythrose 4-phosphate + Glycerone phosphate => Sedoheptulose 1,7-bisphosphate. Sedoheptulose 1,7-bisphosphate <=> Glycerone phosphate + D-Erythrose 4-phosphate (R01829, EC 4.1.2.13). Catalysed by fructose-bisphosphate aldolase, class II: fba.
9. From the product of step 7: D-Erythrose 4-phosphate + D-Fructose 6-phosphate => Sedoheptulose 7-phosphate + D-Glyceraldehyde 3-phosphate. Sedoheptulose 7-phosphate + D-Glyceraldehyde 3-phosphate <=> D-Erythrose 4-phosphate + D-Fructose 6-phosphate (R08575, EC 2.2.1.2). Catalysed by transaldolase: SAK_1757, SAK_1829.
10. From the product of step 8: Sedoheptulose 1,7-bisphosphate => Sedoheptulose 7-phosphate. Reaction R01845. No gene is listed for this step.
11. Sedoheptulose 7-phosphate + D-Glyceraldehyde 3-phosphate <=> D-Ribose 5-phosphate + D-Xylulose 5-phosphate (R01641, EC 2.2.1.1). Catalysed by transketolase: SAK_0262, SAK_0263, tkt.
12. D-Ribose 5-phosphate <=> D-Ribulose 5-phosphate (R01056, EC 5.3.1.6). Catalysed by ribose 5-phosphate isomerase A: rpiA (SAK_1270).
13. From the product of step 11: D-Xylulose 5-phosphate => D-Ribulose 5-phosphate. D-Ribulose 5-phosphate <=> D-Xylulose 5-phosphate (R01529, EC 5.1.3.1). Catalysed by ribulose-phosphate 3-epimerase: rpe (SAK_1798).
14. D-Ribulose 5-phosphate => D-Ribulose 1,5-bisphosphate. Reaction R01523. No gene is listed for this step.

C4-dicarboxylic acid cycle, NADP - malic enzyme type (module M00172, partly present)
1. Phosphoenolpyruvate => Oxaloacetate. Orthophosphate + Oxaloacetate <=> H2O + Phosphoenolpyruvate + CO2 (R00345, EC 4.1.1.31). Catalysed by phosphoenolpyruvate carboxylase: ppc (SAK_0885).
2. Oxaloacetate => (S)-Malate. Reaction R00343. No gene is listed for this step.
3. (S)-Malate <=> Pyruvate + CO2. Reaction R00216. No gene is listed for this step.
4. Pyruvate => Phosphoenolpyruvate. ATP + Pyruvate + Orthophosphate <=> AMP + Phosphoenolpyruvate + Diphosphate (R00206, EC 2.7.9.1). Catalysed by pyruvate, orthophosphate dikinase: ppdK (SAK_1682).
